One subsystem of 2702.491 (emmamglass/bacterialvaginosis_interactions), a genome-scale metabolic model of Gardnerella vaginalis: 33 reactions and 6 genes.
The model file names no subsystems; reactions are grouped by the subsystem or pathway that their identifiers have in BiGG, VMH, KEGG or MetaCyc, so a group may be only a fragment of its pathway.
The model names genes by KEGG entries, such as gva:HMPREF0424_0812. These are probably homologs, not this organism's own genes.

- CoA + Palmitate + ATP => AMP + Palmitoyl-CoA + PPi + H+ in the cytosol. Acyl-Coenzyme A Ligase (EC 6.2.1.3), encoded by gva:HMPREF0424_0812 or gva:HMPREF0424_0860 or gva:HMPREF0424_0949.
- ATP + Acetyl-CoA + H2CO3 => Malonyl-CoA + ADP + Phosphate + H+ in the cytosol. ACCOACr (EC 6.4.1.2), encoded by gva:HMPREF0424_1199.
- H+ + Malonyl-CoA + ACP <=> CoA + Malonyl-acyl-carrierprotein- in the cytosol. FabD (EC 2.3.1.39, 2.3.1.85, 2.3.1.86), encoded by gva:HMPREF0424_1197.
- Malonyl-acyl-carrierprotein- + Myristoyl-ACP <=> 3-oxohexadecanoyl-acp + CO2 + ACP in the cytosol. 3-oxoacyl-[acyl-carrier-protein] synthase (EC 2.3.1.179, 2.3.1.180, 2.3.1.41), encoded by gva:HMPREF0424_1197.
- R-3-hydroxypalmitoyl-acyl-carrierprotein- + NADP + 2 H+ <=> NADPH + 3-oxohexadecanoyl-acp in the cytosol. (3R)-3-Hydroxypalmitoyl-[acyl-carrier-protein]:NADP+ oxidoreductase (EC 1.1.1.100, 2.3.1.85, 2.3.1.86), encoded by gva:HMPREF0424_1197.
- Acetyl-ACP + Malonyl-acyl-carrierprotein- <=> Acetoacetyl-ACP + CO2 + ACP in the cytosol. Acetoacetyl-[Acyl-Carrier Protein] Synthase (EC 2.3.1.179, 2.3.1.180, 2.3.1.41), encoded by gva:HMPREF0424_1197.
- (R)-3-Hydroxybutanoyl-[acyl-carrier protein] + NADP <=> NADPH + Acetoacetyl-ACP in the cytosol. (3R)-3-Hydroxybutanoyl-[acyl-carrier protein]:NADP+ oxidoreductase (EC 1.1.1.100, 2.3.1.85, 2.3.1.86), encoded by gva:HMPREF0424_1197.
- H+ + hexadecanoyl-acp + Malonyl-acyl-carrierprotein- <=> 3-Oxostearoyl-[acp] + CO2 + ACP in the cytosol. 3-Oxoacyl-[Acyl-Carrier-Protein] Synthase Homolog (EC 2.3.1.-, 2.3.1.179, 2.3.1.41), encoded by gva:HMPREF0424_1197.
- Dodecanoyl-ACP + Malonyl-acyl-carrierprotein- <=> CO2 + 3-oxotetradecanoyl-acp + ACP in the cytosol. Beta-Ketoacyl-Acp Synthetase (EC 2.3.1.179, 2.3.1.180, 2.3.1.41), encoded by gva:HMPREF0424_1197.
- HMA + NADP <=> 3-oxotetradecanoyl-acp + NADPH in the cytosol. 3-Oxo-Meristoyl-[Acyl-Carrier Protein] Reductase (EC 1.1.1.100, 2.3.1.85, 2.3.1.86), encoded by gva:HMPREF0424_1197.
- Decanoyl-ACP + Malonyl-acyl-carrierprotein- <=> CO2 + 3-oxododecanoyl-acp + ACP in the cytosol. 3-oxo-dodecanoyl-[acyl-carrier protein] synthase (EC 2.3.1.179, 2.3.1.180, 2.3.1.41), encoded by gva:HMPREF0424_1197.
- D-3-Hydroxydodecanoyl-[acp] + NADP <=> 3-oxododecanoyl-acp + NADPH in the cytosol. 3-Oxo-Dodecanoyl-[Acyl-Carrier Protein] Reductase (EC 1.1.1.100, 2.3.1.85, 2.3.1.86), encoded by gva:HMPREF0424_1197.
- Octanoyl-ACP + Malonyl-acyl-carrierprotein- <=> 3-oxodecanoyl-acp + CO2 + ACP in the cytosol. 3-oxo-decanoyl-[acyl-carrier protein] synthase (EC 2.3.1.179, 2.3.1.180, 2.3.1.41), encoded by gva:HMPREF0424_1197.
- (R)-3-Hydroxydecanoyl-[acyl-carrier protein] + NADP <=> NADPH + H+ + 3-oxodecanoyl-acp in the cytosol. (3R)-3-Hydroxydecanoyl-[acyl-carrier-protein]:NADP+ oxidoreductase (EC 1.1.1.100, 2.3.1.85, 2.3.1.86), encoded by gva:HMPREF0424_1197.
- Acetyl-CoA + ACP <=> CoA + Acetyl-ACP in the cytosol. 3-oxoacyl-[acyl-carrier-protein] synthase III, beta-ketoacyl-ACP synthase III / 3-ketoacyl-acyl carrier protein synthase III (KAS III) (EC 2.3.1.179, 2.3.1.180, 2.3.1.38), encoded by gva:HMPREF0424_1197.
- Butyryl-ACP + Malonyl-acyl-carrierprotein- <=> 3-Oxohexanoyl-[acp] + CO2 + ACP in the cytosol. 3-oxo-hexanoyl-[acyl-carrier protein] synthase (EC 2.3.1.179, 2.3.1.180, 2.3.1.41), encoded by gva:HMPREF0424_1197.
- NADP + D-3-Hydroxyhexanoyl-[acp] <=> NADPH + 3-Oxohexanoyl-[acp] in the cytosol. 3-Hydroxyhexanoyl-[Acyl-Carrier Protein] Reductase (EC 1.1.1.100, 2.3.1.85, 2.3.1.86), encoded by gva:HMPREF0424_1197.
- H+ + Hexanoyl-ACP + Malonyl-acyl-carrierprotein- <=> CO2 + 3-oxooctanoyl-acp + ACP in the cytosol. 3-oxo-octanoyl-[acyl-carrier protein] synthase (EC 2.3.1.179, 2.3.1.180, 2.3.1.41), encoded by gva:HMPREF0424_1197.
- (R)-3-Hydroxyoctanoyl-[acyl-carrier protein] + NADP <=> 3-oxooctanoyl-acp + NADPH + H+ in the cytosol. (3R)-3-Hydroxyoctanoyl-[acyl-carrier-protein]:NADP+ oxidoreductase (EC 1.1.1.100, 2.3.1.85, 2.3.1.86), encoded by gva:HMPREF0424_1197.
- Butyryl-ACP + NAD <=> But-2-enoyl-[acyl-carrier protein] + NADH + 2 H+ in the cytosol. 2enoyl-acp reductase (c4:0) (EC 1.3.1.9, 2.3.1.86), encoded by scg:SCI_0318 or gva:HMPREF0424_1197.
- (R)-3-Hydroxybutanoyl-[acyl-carrier protein] <=> H2O + But-2-enoyl-[acyl-carrier protein] in the cytosol. Crotonoyl-[Acyl-Carrier-Protein] Hydratase (EC 4.2.1.58), encoded by gva:HMPREF0424_1197.
- Myristoyl-ACP + NAD <=> (2E)-Tetradecenoyl-[acp] + NADH + 2 H+ in the cytosol. C-acyltransferase(decarboxylating, oxoacyl- and enoyl-reducing) (EC 1.3.1.9, 2.3.1.86), encoded by scg:SCI_0318 or gva:HMPREF0424_1197.
- HMA <=> H2O + (2E)-Tetradecenoyl-[acp] in the cytosol. Fatty-Acid Synthase (EC 2.3.1.85, 2.3.1.86, 4.2.1.59), encoded by gva:HMPREF0424_1197.
- Dodecanoyl-ACP + NAD <=> (2E)-Dodecenoyl-[acp] + NADH + 2 H+ in the cytosol. Trans Dodec-2-Enoyl-[Acp] Reductase (EC 1.3.1.9, 2.3.1.86), encoded by scg:SCI_0318 or gva:HMPREF0424_1197.
- D-3-Hydroxydodecanoyl-[acp] <=> H2O + (2E)-Dodecenoyl-[acp] in the cytosol. Fatty-Acid Synthase (EC 2.3.1.85, 2.3.1.86, 4.2.1.58), encoded by gva:HMPREF0424_1197.
- hexadecanoyl-acp + NAD <=> (2E)-Hexadecenoyl-[acp] + NADH + H+ in the cytosol. 2enoyl-acp reductase (c16:0) (EC 1.3.1.9, 2.3.1.86), encoded by scg:SCI_0318 or gva:HMPREF0424_1197.
- 2 H+ + R-3-hydroxypalmitoyl-acyl-carrierprotein- <=> H2O + (2E)-Hexadecenoyl-[acp] in the cytosol. Fatty-Acid Synthase (EC 2.3.1.85, 2.3.1.86, 4.2.1.61), encoded by gva:HMPREF0424_1197.
- Octanoyl-ACP + NAD <=> (2E)-Octenoyl-[acp] + NADH + H+ in the cytosol. Trans Oct-2-Enoyl-[Acp] Reductase (EC 1.3.1.9, 2.3.1.86), encoded by scg:SCI_0318 or gva:HMPREF0424_1197.
- (R)-3-Hydroxyoctanoyl-[acyl-carrier protein] <=> H2O + (2E)-Octenoyl-[acp] in the cytosol. Fatty-Acid Synthase (EC 2.3.1.85, 2.3.1.86, 4.2.1.58), encoded by gva:HMPREF0424_1197.
- Decanoyl-ACP + NAD <=> (2E)-Decenoyl-[acp] + NADH + 2 H+ in the cytosol. 2enoyl-acp reductase (c10:0) (EC 1.3.1.9, 2.3.1.86), encoded by scg:SCI_0318 or gva:HMPREF0424_1197.
- (R)-3-Hydroxydecanoyl-[acyl-carrier protein] <=> H2O + H+ + (2E)-Decenoyl-[acp] in the cytosol. Fatty-Acid Synthase (EC 2.3.1.85, 2.3.1.86, 4.2.1.58), encoded by gva:HMPREF0424_1197.
- Hexanoyl-ACP + NAD <=> (2E)-Hexenoyl-[acp] + NADH + H+ in the cytosol. Trans Hex-2-Enoyl-[Acp]-Reductase (EC 1.3.1.9, 2.3.1.86), encoded by scg:SCI_0318 or gva:HMPREF0424_1197.
- D-3-Hydroxyhexanoyl-[acp] <=> H2O + (2E)-Hexenoyl-[acp] in the cytosol. Fatty-Acid Synthase (EC 2.3.1.85, 2.3.1.86, 4.2.1.58), encoded by gva:HMPREF0424_1197.

Genes: gva:HMPREF0424_0812, gva:HMPREF0424_0860, gva:HMPREF0424_0949, gva:HMPREF0424_1199, scg:SCI_0318, gva:HMPREF0424_1197

Subsystem: Fatty acid biosynthesis